Lysine biosynthesis in Bacillus selenitireducens (strain ATCC 700615 / DSM 15326 / MLS10)
Subsystem of Path2Models BMID000000140534, a genome-scale metabolic model of Bacillus selenitireducens (strain ATCC 700615 / DSM 15326 / MLS10). It holds 16 reactions and 27 genes.
The model assigns no subsystems; reactions are grouped by the KEGG pathway of their KEGG reaction, so a group may be only a fragment of its pathway. Arrows are two-way because the pipeline did not curate directions.

1. ATP:L-aspartate 4-phosphotransferase (MNXR861_i), EC 2.7.2.4
   ATP + L-aspartate(1-) <-> 4-phosphonato-L-aspartic acid(2-) + ADP  (intracellular)
   Genes: Bsel_1399 or Bsel_1797 or Bsel_3267 or MetaCyc_GHLG_1861_MONOMER or MetaCyc_GHLG_1461_MONOMER or MetaCyc_GHLG_3356_MONOMER

2. L-Aspartate-4-semialdehyde:NADP+ oxidoreductase (phosphorylating) (MNXR832_i), EC 1.2.1.11
   H(+) + 4-phosphonato-L-aspartic acid(2-) + NADPH <-> L-aspartate 4-semialdehyde + NADP(+) + phosphate  (intracellular)
   Genes: Bsel_1796 or MetaCyc_GHLG_1860_MONOMER

3. L-Homoserine:NAD+ oxidoreductase (MNXR3044_i), EC 1.1.1.3
   H(+) + NADH(2-) + L-aspartate 4-semialdehyde <-> L-homoserine zwitterion + NAD(+)  (intracellular)
   Genes: Bsel_3261

4. L-homoserine:NADP+ oxidoreductase (MNXR3045_i), EC 1.1.1.3
   H(+) + L-aspartate 4-semialdehyde + NADPH <-> L-homoserine zwitterion + NADP(+)  (intracellular)
   Genes: Bsel_3261 or MetaCyc_GHLG_3350_MONOMER

5. 2,3,4,5-Tetrahydrodipicolinate:NADP+ oxidoreductase (MNXR1556_i), EC 1.3.1.26
   H(+) + NADPH + (S)-2,3-dihydrodipicolinate <-> (S)-2,3,4,5-tetrahydrodipicolinate(2-) + NADP(+)  (intracellular)
   Genes: Bsel_2108

6. 2,3,4,5-Tetrahydrodipicolinate:NAD+ oxidoreductase (MNXR15595_i), EC 1.3.1.26
   H(+) + NADH(2-) + (S)-2,3-dihydrodipicolinate <-> (S)-2,3,4,5-tetrahydrodipicolinate(2-) + NAD(+)  (intracellular)
   Genes: Bsel_2108

7. Acetyl-CoA:L-2,3,4,5-tetrahydrodipicolinate N2-acetyltransferase (MNXR7835_i), EC 2.3.1.89
   H2O + acetyl-CoA(4-) + (S)-2,3,4,5-tetrahydrodipicolinate(2-) <-> CoA + (S)-2-acetamido-6-oxopimelate(2-)  (intracellular)
   Genes: Bsel_1593

8. R04467 (MNXR36038_i), EC 2.6.1.-
   (S)-2-acetamido-6-oxopimelate(2-) + L-glutamate <-> N-acetyl-LL-2,6-diaminopimelate(1-) + 2-oxoglutarate  (intracellular)
   Genes: Bsel_2046

9. N6-Acetyl-LL-2,6-diaminoheptanedioate amidohydrolase (MNXR6536_i), EC 3.5.1.47
   acetate + (2S,6S)-2,6-diaminopimelic acid dizwitterion <-> N-acetyl-LL-2,6-diaminopimelate(1-) + H2O  (intracellular)
   Genes: Bsel_1594

10. R04336 (MNXR15641_i), EC 3.5.99.-
   H(+) + H2O + (S)-2,3,4,5-tetrahydrodipicolinate(2-) <-> (S)-2-amino-6-oxopimelate  (intracellular)

11. L-aspartate-4-semialdehyde hydro-lyase [adding pyruvate and cyclizing; (2S,4S)-4-hydroxy-2,3,4,5-tetrahydrodipicolinate-forming] (MNXR61396_i), EC 4.3.3.-, 4.3.3.7
   pyruvate + L-aspartate 4-semialdehyde <-> H(+) + H2O + (4S)-4-hydroxy-2,3,4,5-tetrahydro-(2S)-dipicolinate  (intracellular)
   Genes: Bsel_1798 or Bsel_1988 or MetaCyc_GHLG_1862_MONOMER or MetaCyc_GHLG_2053_MONOMER

12. UDP-N-acetylmuramoyl-L-alanyl-D-glutamyl-meso-2,6-diaminoheptanedioate:D-alanyl-D-alanine ligase(ADP-forming) (MNXR5251_i), EC 6.3.2.10, 6.3.2.15
   H(+) + UDP-N-acetylmuramoyl-L-alanyl-D-glutamyl-6-carboxy-L-lysyl-D-alanyl-D-alanine + ADP + phosphate <-> UDP-N-acetylmuramoyl-L-alanyl-D-gamma-glutamyl-meso-2,6-diaminoheptanedioate(4-) + ATP + D-alanyl-D-alanine  (intracellular)
   Genes: Bsel_1850 or MetaCyc_GHLG_1913_MONOMER

13. UDP-N-acetylmuramoyl-L-alanyl-D-glutamate:(L)-meso-2,6-diaminoheptanedioate gamma-ligase (ADP-forming) (MNXR5186_i), EC 6.3.2.13
   H(+) + UDP-N-acetylmuramoyl-L-alanyl-D-gamma-glutamyl-meso-2,6-diaminoheptanedioate(4-) + ADP + phosphate <-> ATP + meso-2,6-diaminopimelic acid dizwitterion + UDP-N-acetylmuramoyl-L-alanyl-D-glutamate(4-)  (intracellular)
   Genes: Bsel_1650 or MetaCyc_GHLG_1714_MONOMER

14. LL-2,6-Diaminoheptanedioate 2-epimerase (MNXR1432_i), EC 5.1.1.7
   (2S,6S)-2,6-diaminopimelic acid dizwitterion <-> meso-2,6-diaminopimelic acid dizwitterion  (intracellular)
   Genes: Bsel_2404 or MetaCyc_GHLG_2474_MONOMER

15. meso-2,6-diaminoheptanedioate carboxy-lyase (L-lysine-forming) (MNXR1430_i), EC 4.1.1.20
   H(+) + meso-2,6-diaminopimelic acid dizwitterion <-> CO(2) + L-lysinium(1+)  (intracellular)
   Genes: Bsel_2195 or MetaCyc_GHLG_2260_MONOMER

16. 2-Hydroxybutane-1,2,4-tricarboxylate hydro-lyase (MNXR3441_i), EC 4.2.1.114, 4.2.1.36, 4.2.1.79
   H2O + but-1-ene-1,2,4-tricarboxylate <-> (2R)-homocitrate  (intracellular)
   Genes: Bsel_1873